One subsystem of CL_bin_11_pep (JianfengLiu1/Biohydrogen_GEMs_iMeta), a genome-scale metabolic model of an organism or community that the file does not name: 3 reactions and 2 genes.
The model file names no subsystems; reactions are grouped by the subsystem or pathway that their identifiers have in BiGG, VMH, KEGG or MetaCyc, so a group may be only a fragment of its pathway.

- Geranylgeranyl diphosphate + Isopentenyl diphosphate → All trans Pentaprenyl diphosphate + Diphosphate in the cytosol. Geranylgeranyltranstransferase (EC 2.5.1.81), encoded by CL_bin_11_GM000297. Rhea 25694, 25695; KEGG R07475; MetaNetX MNXR100137.
- Isopentenyl diphosphate + All trans Pentaprenyl diphosphate → All trans Hexaprenyl diphosphate + Diphosphate in the cytosol. Trans pentaprenyltranstransferase (EC 2.5.1.-), no gene assigned. Rhea 22632, 22633; KEGG R05613; MetaNetX MNXR103150.
- 2-C-methyl-D-erythritol 2,4-cyclodiphosphate + Reduced ferredoxin + H+ ⇌ Oxidized ferredoxin + 1-hydroxy-2-methyl-2-(E)-butenyl 4-diphosphate + H2O in the cytosol. MECDPDH4E, encoded by CL_bin_11_GM002104.

Genes: CL_bin_11_GM000297, CL_bin_11_GM002104

Subsystem: Terpenoid backbone biosynthesis